Flagellar assembly - Bacillus thuringiensis BMB171
KEGG pathway btb02040
Organism: Bacillus thuringiensis BMB171 (Prokaryotes > Bacteria > Bacilli > Bacillus)
Derived from the reference map by orthology, which does not show that the pathway is active here.
Class: Cellular Processes > Cell motility

[Genes]
fliE (BMB171_C1509): flagellar hook-basal body protein [K02408]
fliF (BMB171_C1510): flagellar MS-ring protein [K02409]
fliG (BMB171_C1511): flagellar motor switch protein G [K02410]
fliH (BMB171_C1512): flagellar assembly protein H [K02411]
fliI (BMB171_C1513): flagellum-specific ATP synthase [K02412; EC 7.4.2.8]
fliM (BMB171_C1528): flagellar motor switch protein FliM [K02416]
BMB171_C1477: flagellar motor switch protein [K02417]
BMB171_C1527: flagellar motor switch protein [K02417]
BMB171_C1529: flagellar motor switch protein [K02417]
fliP (BMB171_C1531): flagellar biosynthesis protein FliP [K02419]
fliQ (BMB171_C1532): flagellar biosynthesis protein FliQ [K02420]
fliR (BMB171_C1533): flagellar biosynthesis protein FliR [K02421]
flhA (BMB171_C1535): Flagellar biosynthesis protein FlhA [K02400]
flhB (BMB171_C1534): flagellar biosynthesis protein FlhB [K02401]
flgB (BMB171_C1507): flagellar basal body rod protein FlgB [K02387]
flgC (BMB171_C1508): flagellar basal body rod protein FlgC [K02388]
flgD (BMB171_C1516): flagellar basal body rod modification protein [K02389]
flgE (BMB171_C1517): flagellar hook protein FlgE [K02390]
flgG (BMB171_C1537): flagellar basal body rod protein FlgG [K02392]
flgK (BMB171_C1502): flagellar hook-associated protein FlgK [K02396]
flgL (BMB171_C1503): flagellar hook-associated protein FlgL [K02397]
BMB171_C1522: flagellin [K02406]
BMB171_C1523: flagellin [K02406]
BMB171_C1524: flagellin [K02406]
BMB171_C1525: flagellin [K02406]
fliD (BMB171_C1504): flagellar capping protein [K02407]
BMB171_C1505: flagellar protein fliS [K02422]
BMB171_C1473: flagellar motor protein MotP [K02556]
BMB171_C4159: flagellar motor protein MotA [K02556]
BMB171_C1474: flagellar motor protein MotS [K02557]
motB (BMB171_C4158): flagellar motor protein MotB [K02557]
BMB171_C0750: cystine-binding protein [K02424]
sigA (BMB171_C3957): RNA polymerase sigma factor RpoD [K03086]
BMB171_P0077: RNA polymerase sigma-43 factor [K03086]
sigL (BMB171_C4733): RNA polymerase factor sigma-54 [K03092]
